Nostoc-punctiforme (paromita98/RECONSTRUCTION-OF-GENOME-SCALE-METABOLIC-MODEL): (S)-propane-1,2-diol degradation
Organism: Nostoc punctiforme
18 reactions and 3 genes.

1. Ethanol:NAD+ oxidoreductase, EC 1.1.1.1
   NAD + Ethanol ⇌ H+ + NADH + Acetaldehyde  (cytosol)
   Genes: NC_010628_1_7714506_7713340

2. Glycerol:NAD+ oxidoreductase, EC 1.1.1.1
   NAD + Glycerol ⇌ H+ + NADH + D-Glyceraldehyde  (cytosol)
   Genes: NC_010628_1_2990710_2989949 or NC_010628_1_7714506_7713340

3. Retinol:NAD+ oxidoreductase, EC 1.1.1.1
   NAD + Retinol ⇌ H+ + NADH + Retinal  (cytosol)
   Genes: NC_010628_1_7714506_7713340

4. Propane-1,3-diol:NAD+ 1-oxidoreductase, EC 1.1.1.1
   H+ + NADH + Propanal ⇌ NAD + Optal  (cytosol)
   Genes: NC_010628_1_7714506_7713340

5. Phenylethylalcohol:NAD+ oxidoreductase, EC 1.1.1.1
   NAD + 2-phenylethanol ⇌ H+ + NADH + alpha-Tolualdehyde  (cytosol)
   Genes: NC_010628_1_7714506_7713340

6. ATP:branched-chain-fatty-acid 1-phosphotransferase, EC 2.7.2.7, 2.7.2.1, 2.7.2.15, 2.7.2.14
   H+ + ATP + Isobutyrate ⇌ ADP + 2-Methylpropionyl phosphate  (cytosol)
   Genes: NC_010628_1_6039825_6041045

7. 4-Hydroxyphenylethanol:NAD+ oxidoreductase, EC 1.1.1.1
   NAD + Tyrosol ⇌ H+ + NADH + 4-Hydroxyphenylacetaldehyde  (cytosol)
   Genes: NC_010628_1_7714506_7713340

8. rxn03282, EC 1.1.1.1
   NAD + 5beta-Cholestane-3alpha,7alpha,26-triol ⇌ H+ + NADH + 3alpha,7alpha-Dihydroxy-5beta-cholestan-26-al  (cytosol)
   Genes: NC_010628_1_7714506_7713340

9. 3,4-Dihydroxyphenylethyleneglycol:NAD+ oxidoreductase, EC 1.1.1.1
   NAD + 3,4-Dihydroxyphenylethyleneglycol ⇌ H+ + NADH + 3,4-Dihydroxymandelaldehyde  (cytosol)
   Genes: NC_010628_1_7714506_7713340

10. 3-Methylbutanol:NAD(P) oxidoreductase, EC 1.1.1.1
   NAD + Isoamyl alcohol ⇌ H+ + NADH + 3-Methylbutanal  (cytosol)
   Genes: NC_010628_1_7714506_7713340

11. 1-hydroxymethylnaphthalene:NAD+ oxidoreductase, EC 1.1.1.1
   NAD + 1-Naphthalenemethanol ⇌ H+ + NADH + 1-Naphthaldehyde  (cytosol)
   Genes: NC_010628_1_7714506_7713340

12. (2-naphthyl)methanol:NAD+ oxidoreductase, EC 1.1.1.1
   NAD + (2-Naphthyl)methanol ⇌ H+ + NADH + 2-Naphthaldehyde  (cytosol)
   Genes: NC_010628_1_7714506_7713340

13. Trichloroethanol:NAD+ oxidoreductase, EC 1.1.1.1
   H+ + NADH + Chloral hydrate → H2O + NAD + Trichloroethanol  (cytosol)
   Genes: NC_010628_1_7714506_7713340

14. alcophosphamide:NAD+ oxidoreductase, EC 1.1.1.1
   H+ + NADH + Aldophosphamide ⇌ NAD + Alcophosphamide  (cytosol)
   Genes: NC_010628_1_7714506_7713340

15. 2-phenyl-1,3-propanediol monocarbamate:NAD+ oxidoreductase, EC 1.1.1.1
   NAD + 2-Phenyl-1,3-propanediol monocarbamate ⇌ H+ + NADH + 3-Carbamoyl-2-phenylpropionaldehyde  (cytosol)
   Genes: NC_010628_1_7714506_7713340

16. 4-hydroxy-5-phenyltetrahydro-1,3-oxazin-2-one:NAD+ oxidoreductase, EC 1.1.1.1
   NAD + 4-Hydroxy-5-phenyltetrahydro-1,3-oxazin-2-one ⇌ H+ + NADH + 5-Phenyl-1,3-oxazinane-2,4-dione  (cytosol)
   Genes: NC_010628_1_7714506_7713340

17. trans-3-Chloro-2-propene-1-ol:NAD+ oxidoreductase, EC 1.1.1.1
   NAD + trans-3-Chloro-2-propene-1-ol ⇌ H+ + NADH + 3-Chloroallyl aldehyde  (cytosol)
   Genes: NC_010628_1_7714506_7713340

18. cis-3-Chloro-2-propene-1-ol:NAD+ oxidoreductase, EC 1.1.1.1
   NAD + cis-3-Chloro-2-propene-1-ol ⇌ H+ + NADH + cis-3-Chloroallyl aldehyde  (cytosol)
   Genes: NC_010628_1_7714506_7713340